One subsystem of ecModel_batch (SysBioChalmers/EnzymeConstrained_humanModels), a genome-scale metabolic model of Homo sapiens: 74 reactions and 36 genes.

- 3alpha,7alpha,12alpha-trihydroxy-5beta-cholest-24-enoyl-CoA [mitochondria] + H2O [mitochondria] + 3.858e-09 prot_Q08426 [extracellular] + 3.858e-09 prot_P09110 [extracellular] + 3.858e-09 prot_P51659 [extracellular] → (24R,25R)3alpha,7alpha,12alpha,24-tetrahydroxy-5beta-cholestanoyl-CoA [mitochondria]. (No1), encoded by ACAA1 and EHHADH and HSD17B4.
- (24R,25R)3alpha,7alpha,12alpha,24-tetrahydroxy-5beta-cholestanoyl-CoA [mitochondria] + NAD+ [mitochondria] + 1.5288e-07 prot_P40939 [extracellular] + 1.5288e-07 prot_Q16836 [extracellular] + 1.5288e-07 prot_Q99714 [extracellular] → 3alpha,7alpha,12alpha-trihydroxy-5beta-24-oxocholestanoyl-CoA [mitochondria] + H+ [mitochondria] + NADH [mitochondria]. (No1), encoded by HSD17B10 and HADHA and HADH.
- 3alpha,7alpha,12alpha-trihydroxy-5beta-24-oxocholestanoyl-CoA [mitochondria] + H+ [mitochondria] + NADH [mitochondria] + 5.4466e-07 prot_P40939 [extracellular] + 5.4466e-07 prot_Q16836 [extracellular] + 5.4466e-07 prot_Q99714 [extracellular] → (24R,25R)3alpha,7alpha,12alpha,24-tetrahydroxy-5beta-cholestanoyl-CoA [mitochondria] + NAD+ [mitochondria]. (reversible) (No1), encoded by HSD17B10 and HADHA and HADH.
- cholesterol-sulfate [cytosol] + H2O [cytosol] + 4.2867e-05 prot_P08842 [extracellular] → cholesterol [cytosol] + H+ [cytosol] + sulfate [cytosol]. (No1), encoded by STS.
- cholesterol + STAR → cholesterol-STAR in the cytosol. HMR_1924, encoded by STARD7 or STARD8 or STARD13 or STARD9 or STARD4 or STARD5 or STARD10.
- cholesterol + H+ + NADPH + O2 → pmet_HMR_1927 in the mitochondria. (arm), encoded by COQ6 or CYP4V2.
- 1.177e-05 prot_Q9Y2Z9 [extracellular] + pmet_HMR_1927 [mitochondria] → 22beta-hydroxycholesterol [mitochondria] + H2O [mitochondria] + NADP+ [mitochondria]. (No1), encoded by COQ6.
- 22beta-hydroxycholesterol [mitochondria] + H+ [mitochondria] + NADPH [mitochondria] + O2 [mitochondria] + 0.00017361 prot_P05108 [extracellular] → 20alpha,22beta dihydroxycholesterol [mitochondria] + H2O [mitochondria] + NADP+ [mitochondria]. (No1), encoded by CYP11A1.
- 20alpha,22beta dihydroxycholesterol [mitochondria] + H+ [mitochondria] + NADPH [mitochondria] + O2 [mitochondria] + 0.00017361 prot_P05108 [extracellular] → 2 H2O [mitochondria] + isocaproic-aldehyde [mitochondria] + NADP+ [mitochondria] + pregnenolone [mitochondria]. (No1), encoded by CYP11A1.
- pmet_HMR_1927 [mitochondria] + 1.177e-05 prot_Q6ZWL3 [extracellular] → 22beta-hydroxycholesterol [mitochondria] + H2O [mitochondria] + NADP+ [mitochondria]. (No2), encoded by CYP4V2.
- cholesterol [mitochondria] + H+ [mitochondria] + NADPH [mitochondria] + 2 O2 [mitochondria] + 0.00066613 prot_P05108 [extracellular] → 2 H2O [mitochondria] + isocaproic-aldehyde [mitochondria] + NADP+ [mitochondria] + pregnenolone [mitochondria]. (No1), encoded by CYP11A1.
- estrone 3-sulfate [endoplasmic reticulum] + H2O [endoplasmic reticulum] + 4.2867e-05 prot_P08842 [extracellular] → estrone [endoplasmic reticulum] + H+ [endoplasmic reticulum] + sulfate [endoplasmic reticulum]. (No1), encoded by STS.
- estrone [endoplasmic reticulum] + UDP-glucuronate [endoplasmic reticulum] + 1.9399e-07 prot_P22309 [extracellular] → estrone-glucuronide [endoplasmic reticulum] + UDP [endoplasmic reticulum]. (No1), encoded by UGT1A1.
- estrone + H+ + NADH → pmet_HMR_7968 in the endoplasmic reticulum. (arm), encoded by HSD17B6 or HSD17B1 or HSD17B7 or HSD17B12 or HSD17B11 or HSD17B8.
- 4.7893e-05 prot_O14756 [extracellular] + pmet_HMR_7968 [endoplasmic reticulum] → estradiol-17beta [endoplasmic reticulum] + NAD+ [endoplasmic reticulum]. (No1), encoded by HSD17B6.
- estradiol-17beta + H+ + NADPH + O2 → estriol + H2O + NADP+ in the endoplasmic reticulum. ESTRr, no gene assigned.
- estriol [endoplasmic reticulum] + UDP-glucuronate [endoplasmic reticulum] + 1.9399e-07 prot_Q9BY64 [extracellular] → 16-glucuronide-estriol [endoplasmic reticulum] + UDP [endoplasmic reticulum]. (No1), encoded by UGT2B28.
- pmet_HMR_7968 [endoplasmic reticulum] + 4.7893e-05 prot_P14061 [extracellular] → estradiol-17beta [endoplasmic reticulum] + NAD+ [endoplasmic reticulum]. (No2), encoded by HSD17B1.
- pmet_HMR_7968 [endoplasmic reticulum] + 4.7893e-05 prot_P56937 [extracellular] → estradiol-17beta [endoplasmic reticulum] + NAD+ [endoplasmic reticulum]. (No3), encoded by HSD17B7.
- 5.4466e-07 prot_Q53GQ0 [extracellular] + pmet_HMR_7968 [endoplasmic reticulum] → estradiol-17beta [endoplasmic reticulum] + NAD+ [endoplasmic reticulum]. (No4), encoded by HSD17B12.
- 4.7893e-05 prot_Q8NBQ5 [extracellular] + pmet_HMR_7968 [endoplasmic reticulum] → estradiol-17beta [endoplasmic reticulum] + NAD+ [endoplasmic reticulum]. (No5), encoded by HSD17B11.
- 5.4466e-07 prot_Q92506 [extracellular] + pmet_HMR_7968 [endoplasmic reticulum] → estradiol-17beta [endoplasmic reticulum] + NAD+ [endoplasmic reticulum]. (No6), encoded by HSD17B8.
- estrone [endoplasmic reticulum] + H+ [cytosol] + NADPH [endoplasmic reticulum] → pmet_HMR_2041 [endoplasmic reticulum]. (arm), encoded by HSD17B6 or HSD17B1 or HSD17B7 or HSD17B12 or HSD17B11 or HSD17B8.
- 4.7893e-05 prot_O14756 [extracellular] + pmet_HMR_2041 [endoplasmic reticulum] → estradiol-17beta [endoplasmic reticulum] + NADP+ [endoplasmic reticulum]. (No1), encoded by HSD17B6.
- 4.7893e-05 prot_P14061 [extracellular] + pmet_HMR_2041 [endoplasmic reticulum] → estradiol-17beta [endoplasmic reticulum] + NADP+ [endoplasmic reticulum]. (No2), encoded by HSD17B1.
- 4.7893e-05 prot_P56937 [extracellular] + pmet_HMR_2041 [endoplasmic reticulum] → estradiol-17beta [endoplasmic reticulum] + NADP+ [endoplasmic reticulum]. (No3), encoded by HSD17B7.
- 1.5518e-06 prot_Q53GQ0 [extracellular] + pmet_HMR_2041 [endoplasmic reticulum] → estradiol-17beta [endoplasmic reticulum] + NADP+ [endoplasmic reticulum]. (No4), encoded by HSD17B12.
- 4.7893e-05 prot_Q8NBQ5 [extracellular] + pmet_HMR_2041 [endoplasmic reticulum] → estradiol-17beta [endoplasmic reticulum] + NADP+ [endoplasmic reticulum]. (No5), encoded by HSD17B11.
- 1.5518e-06 prot_Q92506 [extracellular] + pmet_HMR_2041 [endoplasmic reticulum] → estradiol-17beta [endoplasmic reticulum] + NADP+ [endoplasmic reticulum]. (No6), encoded by HSD17B8.
- estrone [endoplasmic reticulum] + H+ [endoplasmic reticulum] + NADPH [endoplasmic reticulum] + 4.7893e-05 prot_P56937 [extracellular] → estradiol-17beta [endoplasmic reticulum] + NADP+ [endoplasmic reticulum]. Testicular 17-Beta-Hydroxysteroid Dehydrogenase (No1), encoded by HSD17B7.
- H2O [endoplasmic reticulum] + pregnenolone sulfate [endoplasmic reticulum] + 4.2867e-05 prot_P08842 [extracellular] → H+ [endoplasmic reticulum] + pregnenolone [endoplasmic reticulum] + sulfate [endoplasmic reticulum]. (No1), encoded by STS.
- cholesterol-sulfate [endoplasmic reticulum] + H2O [endoplasmic reticulum] + 4.2867e-05 prot_P08842 [extracellular] → cholesterol [endoplasmic reticulum] + H+ [endoplasmic reticulum] + sulfate [endoplasmic reticulum]. (No1), encoded by STS.
- dehydroepiandrosterone sulfate [endoplasmic reticulum] + H2O [endoplasmic reticulum] + 4.2867e-05 prot_P08842 [extracellular] → dehydroepiandrosterone [endoplasmic reticulum] + H+ [endoplasmic reticulum] + sulfate [endoplasmic reticulum]. (No1), encoded by STS.
- dehydroepiandrosterone [endoplasmic reticulum] + NAD+ [endoplasmic reticulum] + 5.6805e-08 prot_P14060 [extracellular] → 4-androstene-3,17-dione [endoplasmic reticulum] + H+ [endoplasmic reticulum] + NADH [endoplasmic reticulum]. (No1), encoded by HSD3B1.
- 4-androstene-3,17-dione + NADPH + 2 O2 → pmet_HMR_7940 in the endoplasmic reticulum. (arm), encoded by CYP1B1 or CYP1A1 or CYP2U1 or CYP2S1.
- 2.1786e-05 prot_Q16678 [extracellular] + pmet_HMR_7940 [endoplasmic reticulum] → estrone [endoplasmic reticulum] + formate [endoplasmic reticulum] + 2 H2O [endoplasmic reticulum] + NADP+ [endoplasmic reticulum]. (No1), encoded by CYP1B1.
- 2.1786e-05 prot_P04798 [extracellular] + pmet_HMR_7940 [endoplasmic reticulum] → estrone [endoplasmic reticulum] + formate [endoplasmic reticulum] + 2 H2O [endoplasmic reticulum] + NADP+ [endoplasmic reticulum]. (No2), encoded by CYP1A1.
- 2.1786e-05 prot_Q7Z449 [extracellular] + pmet_HMR_7940 [endoplasmic reticulum] → estrone [endoplasmic reticulum] + formate [endoplasmic reticulum] + 2 H2O [endoplasmic reticulum] + NADP+ [endoplasmic reticulum]. (No3), encoded by CYP2U1.
- 2.1786e-05 prot_Q96SQ9 [extracellular] + pmet_HMR_7940 [endoplasmic reticulum] → estrone [endoplasmic reticulum] + formate [endoplasmic reticulum] + 2 H2O [endoplasmic reticulum] + NADP+ [endoplasmic reticulum]. (No4), encoded by CYP2S1.
- 4-androstene-3,17-dione + H+ + NADH → pmet_HMR_7955 in the endoplasmic reticulum. (arm), encoded by HSD17B6 or HSD17B8.
- pmet_HMR_7955 [endoplasmic reticulum] + 0.0004067 prot_O14756 [extracellular] → NAD+ [endoplasmic reticulum] + testosterone [endoplasmic reticulum]. (No1), encoded by HSD17B6.
- NADPH + 2 O2 + testosterone → pmet_HMR_7941 in the endoplasmic reticulum. (arm), encoded by CYP1B1 or CYP1A1 or CYP2U1 or CYP2S1.
- 2.1786e-05 prot_Q16678 [extracellular] + pmet_HMR_7941 [endoplasmic reticulum] → estradiol-17beta [endoplasmic reticulum] + formate [endoplasmic reticulum] + 2 H2O [endoplasmic reticulum] + NADP+ [endoplasmic reticulum]. (No1), encoded by CYP1B1.
- 2.1786e-05 prot_P04798 [extracellular] + pmet_HMR_7941 [endoplasmic reticulum] → estradiol-17beta [endoplasmic reticulum] + formate [endoplasmic reticulum] + 2 H2O [endoplasmic reticulum] + NADP+ [endoplasmic reticulum]. (No2), encoded by CYP1A1.
- 2.1786e-05 prot_Q7Z449 [extracellular] + pmet_HMR_7941 [endoplasmic reticulum] → estradiol-17beta [endoplasmic reticulum] + formate [endoplasmic reticulum] + 2 H2O [endoplasmic reticulum] + NADP+ [endoplasmic reticulum]. (No3), encoded by CYP2U1.
- 2.1786e-05 prot_Q96SQ9 [extracellular] + pmet_HMR_7941 [endoplasmic reticulum] → estradiol-17beta [endoplasmic reticulum] + formate [endoplasmic reticulum] + 2 H2O [endoplasmic reticulum] + NADP+ [endoplasmic reticulum]. (No4), encoded by CYP2S1.
- H+ + NADPH + O2 + testosterone → pmet_HMR_7957 in the endoplasmic reticulum. (arm), encoded by CYP1B1 or CYP1A1 or CYP2U1 or CYP2S1.
- 2.1786e-05 prot_Q16678 [extracellular] + pmet_HMR_7957 [endoplasmic reticulum] → 19-hydroxytestosterone [endoplasmic reticulum] + H2O [endoplasmic reticulum] + NADP+ [endoplasmic reticulum]. (No1), encoded by CYP1B1.
- 2.1786e-05 prot_P04798 [extracellular] + pmet_HMR_7957 [endoplasmic reticulum] → 19-hydroxytestosterone [endoplasmic reticulum] + H2O [endoplasmic reticulum] + NADP+ [endoplasmic reticulum]. (No2), encoded by CYP1A1.
- 2.1786e-05 prot_Q7Z449 [extracellular] + pmet_HMR_7957 [endoplasmic reticulum] → 19-hydroxytestosterone [endoplasmic reticulum] + H2O [endoplasmic reticulum] + NADP+ [endoplasmic reticulum]. (No3), encoded by CYP2U1.
- 2.1786e-05 prot_Q96SQ9 [extracellular] + pmet_HMR_7957 [endoplasmic reticulum] → 19-hydroxytestosterone [endoplasmic reticulum] + H2O [endoplasmic reticulum] + NADP+ [endoplasmic reticulum]. (No4), encoded by CYP2S1.
- testosterone [endoplasmic reticulum] + UDP-glucuronate [endoplasmic reticulum] + 1.9399e-07 prot_Q9BY64 [extracellular] → testosterone glucuronide [endoplasmic reticulum] + UDP [endoplasmic reticulum]. (No1), encoded by UGT2B28.
- 0.0004067 prot_Q92506 [extracellular] + pmet_HMR_7955 [endoplasmic reticulum] → NAD+ [endoplasmic reticulum] + testosterone [endoplasmic reticulum]. (No2), encoded by HSD17B8.
- androsterone [endoplasmic reticulum] + UDP-glucuronate [endoplasmic reticulum] + 1.9399e-07 prot_Q9BY64 [extracellular] → androsterone-glucuronide [endoplasmic reticulum] + UDP [endoplasmic reticulum]. (No1), encoded by UGT2B28.
- androsterone [endoplasmic reticulum] + H+ [endoplasmic reticulum] + NADPH [endoplasmic reticulum] + 1.5 O2 [endoplasmic reticulum] + 0.0001634 prot_P56937 [extracellular] → 16alpha-hydroxydehydroepiandrosterone [endoplasmic reticulum] + 2 H2O [endoplasmic reticulum] + NADP+ [endoplasmic reticulum]. (No1), encoded by HSD17B7.
- 5-alpha-dihydrotestosterone [endoplasmic reticulum] + UDP-glucuronate [endoplasmic reticulum] + 1.9399e-07 prot_Q9BY64 [extracellular] → 5alpha-dihydrotestosterone-glucuronide [endoplasmic reticulum] + UDP [endoplasmic reticulum]. (No1), encoded by UGT2B28.
- 5alpha-pregnane-3,20-dione + NADP+ → pmet_HMR_2002 in the cytosol. (arm), encoded by SRD5A3 or SRD5A1.
- pmet_HMR_2002 [cytosol] + 5.6632e-07 prot_Q9H8P0 [extracellular] → H+ [cytosol] + NADPH [cytosol] + progesterone [cytosol]. (No1), encoded by SRD5A3.
- H+ [cytosol] + NADPH [cytosol] + progesterone [cytosol] + 0.00016835 prot_Q04828 [extracellular] → 20alpha-hydroxy-4-pregnen-3-one [cytosol] + NADP+ [cytosol]. (No1), encoded by AKR1C1.
- 20alpha-hydroxy-4-pregnen-3-one [cytosol] + NAD+ [cytosol] + 0.00047483 prot_Q04828 [extracellular] → H+ [cytosol] + NADH [cytosol] + progesterone [cytosol]. (No1), encoded by AKR1C1.
- H+ + NADPH + progesterone → pmet_HMR_2002_REV in the cytosol. (reversible) (arm), encoded by SRD5A3 or SRD5A1.
- 5.6632e-07 prot_Q9H8P0 [extracellular] + pmet_HMR_2002_REV [cytosol] → 5alpha-pregnane-3,20-dione [cytosol] + NADP+ [cytosol]. (reversible) (No1), encoded by SRD5A3.
- 5alpha-pregnane-3,20-dione + H+ + NADPH → pmet_HMR_2003_REV in the cytosol. (reversible) (arm), encoded by AKR1C2 or AKR1C1 or AKR1C3.
- 0.0036075 prot_P52895 [extracellular] + pmet_HMR_2003_REV [cytosol] → 3alpha-hydroxy-5alpha-pregnan-20-one [cytosol] + NADP+ [cytosol]. (reversible) (No1), encoded by AKR1C2.
- 3alpha-hydroxy-5alpha-pregnan-20-one + NADP+ → pmet_HMR_2003 in the cytosol. (arm), encoded by AKR1C2 or AKR1C1 or AKR1C3.
- pmet_HMR_2003 [cytosol] + 1.1067e-06 prot_P52895 [extracellular] → 5alpha-pregnane-3,20-dione [cytosol] + H+ [cytosol] + NADPH [cytosol]. (No1), encoded by AKR1C2.
- 0.00018275 prot_Q04828 [extracellular] + pmet_HMR_2003 [cytosol] → 5alpha-pregnane-3,20-dione [cytosol] + H+ [cytosol] + NADPH [cytosol]. (No2), encoded by AKR1C1.
- pmet_HMR_2003 [cytosol] + 1.1067e-06 prot_P42330 [extracellular] → 5alpha-pregnane-3,20-dione [cytosol] + H+ [cytosol] + NADPH [cytosol]. (No3), encoded by AKR1C3.
- 0.00019425 prot_Q04828 [extracellular] + pmet_HMR_2003_REV [cytosol] → 3alpha-hydroxy-5alpha-pregnan-20-one [cytosol] + NADP+ [cytosol]. (reversible) (No2), encoded by AKR1C1.
- 0.0036075 prot_P42330 [extracellular] + pmet_HMR_2003_REV [cytosol] → 3alpha-hydroxy-5alpha-pregnan-20-one [cytosol] + NADP+ [cytosol]. (reversible) (No3), encoded by AKR1C3.
- 5.6632e-07 prot_P18405 [extracellular] + pmet_HMR_2002_REV [cytosol] → 5alpha-pregnane-3,20-dione [cytosol] + NADP+ [cytosol]. (reversible) (No2), encoded by SRD5A1.
- pmet_HMR_2002 [cytosol] + 5.6632e-07 prot_P18405 [extracellular] → H+ [cytosol] + NADPH [cytosol] + progesterone [cytosol]. (No2), encoded by SRD5A1.
- cortisone [endoplasmic reticulum] + H+ [endoplasmic reticulum] + NADPH [endoplasmic reticulum] + 0.00069444 prot_P28845 [extracellular] → cortisol [endoplasmic reticulum] + NADP+ [endoplasmic reticulum]. (No1), encoded by HSD11B1.
- cortisol [endoplasmic reticulum] + NADP+ [endoplasmic reticulum] + 0.001462 prot_P28845 [extracellular] → cortisone [endoplasmic reticulum] + H+ [endoplasmic reticulum] + NADPH [endoplasmic reticulum]. (reversible) (No1), encoded by HSD11B1.

Genes: STARD7, STARD8, STARD13, STARD9, STARD4, STARD5, STARD10, ACAA1, EHHADH, HSD17B4, HSD17B10, HADHA, HADH, STS, COQ6, CYP4V2, CYP11A1, SRD5A3, SRD5A1, AKR1C2, AKR1C1, AKR1C3, CYP1B1, CYP1A1, CYP2U1, CYP2S1, HSD11B1, HSD3B1, HSD17B6, HSD17B8, UGT2B28, UGT1A1, HSD17B1, HSD17B7, HSD17B12, HSD17B11

Subsystem: Steroid metabolism